Riboflavin metabolism in Thermoanaerobacterium thermosaccharolyticum M0795
Subsystem of Path2Models BMID000000142258, a genome-scale metabolic model of Thermoanaerobacterium thermosaccharolyticum M0795. It holds 9 reactions and 5 genes.
The model assigns no subsystems; reactions are grouped by the KEGG pathway of their KEGG reaction, so a group may be only a fragment of its pathway. Arrows are two-way because the pipeline did not curate directions.

reaction | equation | compartment | EC | gene rule | PMID
MNXR55426_i: ATP:FMN adenylyltransferase | H(+) + ATP + flavin mononucleotide <=> diphosphate(3-) + FAD | intracellular | 2.7.7.2 | Thethe_01370 | -
MNXR2835_i: GTP 7,8-8,9-dihydrolase (diphosphate-forming) | 3 H2O + GTP <=> 2 H(+) + diphosphate(3-) + formate + 2,5-diamino-4-hydroxy-6-(5-phosphonatoribosylamino)pyrimidine(3-) | intracellular | 3.5.4.25 | Thethe_00022 | -
MNXR1583_i: 2,5-Diamino-6-hydroxy-4-(5-phosphoribosylamino)-pyrimidine 2-aminohydrolase | H(+) + H2O + 2,5-diamino-4-hydroxy-6-(5-phosphonatoribosylamino)pyrimidine(3-) <=> NH4(+) + 5-amino-6-(5-phospho-D-ribosylamino)uracil | intracellular | 3.5.4.26 | Thethe_00020 | -
MNXR745_i: 5-amino-6-(5-phosphoribitylamino)uracil:NADP+ 1'-oxidoreductase | H(+) + 5-amino-6-(5-phospho-D-ribosylamino)uracil + NADPH <=> 5-amino-6-(5-phospho-D-ribitylamino)uracil + NADP(+) | intracellular | 1.1.1.193 | Thethe_00020 | -
MNXR55201_i: D-ribulose 5-phosphate formate-lyase (L-3,4-dihydroxybutan-2-one 4-phosphate-forming) | H(+) + 1-deoxy-L-glycero-tetrulose 4-phosphate + formate <=> D-ribulose 5-phosphate(2-) | intracellular | 4.1.99.12 | Thethe_00022 | -
MNXR55877_i: ATP:riboflavin 5'-phosphotransferase | H(+) + flavin mononucleotide + ADP <=> riboflavin + ATP | intracellular | 2.7.1.26 | Thethe_01370 | -
MNXR4584_i: 6,7-Dimethyl-8-(1-D-ribityl)lumazine:6,7-dimethyl-8-(1-D-ribityl)lumazine 2,3-butanediyltransferase | H(+) + riboflavin + 5-amino-6-(D-ribitylamino)uracil <=> H(+) + 2 6,7-dimethyl-8-(1-D-ribityl)lumazine | intracellular | 2.5.1.9 | Thethe_00021 | -
MNXR55878_i: 5-amino-6-(D-ribitylamino)uracil butanedionetransferase | H(+) + 6,7-dimethyl-8-(1-D-ribityl)lumazine + 2 H2O + phosphate <=> H(+) + 1-deoxy-L-glycero-tetrulose 4-phosphate + 5-amino-6-(D-ribitylamino)uracil | intracellular | 2.5.1.78, 2.5.1.9 | Thethe_00023 | -
MNXR57281_i: CTP:riboflavin 5'-phosphotransferase | H(+) + CDP + flavin mononucleotide <=> riboflavin + CTP(3-) | intracellular | 2.7.1.161 | Thethe_01370 | -